beta-Alanine metabolism - Acinetobacter sp. LoGeW2-3
KEGG pathway acig00410
Organism: Acinetobacter sp. LoGeW2-3 (Prokaryotes > Bacteria > other Gammaproteobacteria > Acinetobacter)
Projected from a reference pathway through KEGG orthologs, so not all of it need apply to this organism.
Only part of this genome's gene assignments is listed here.
Class: Metabolism > Metabolism of other amino acids

[Reactions]
- Propenoyl-CoA <=> 3-Hydroxypropionyl-CoA. 3-Hydroxypropionyl-CoA <=> Propenoyl-CoA + H2O (R03045, EC 4.2.1.17). Catalysed by enoyl-CoA hydratase: BS636_15750; 3-hydroxyacyl-CoA dehydrogenase / enoyl-CoA hydratase / 3-hydroxybutyryl-CoA epimerase: BS636_08215; 3-hydroxyacyl-CoA dehydrogenase / enoyl-CoA hydratase / 3-hydroxybutyryl-CoA epimerase / enoyl-CoA isomerase: BS636_04225.
